One subsystem of ecModel_batch (Yeast-Species-GEMs, ec_yHMPu5000034710_Kluyveromyces_dobzhanskii_GEM), a genome-scale metabolic model of an organism that the file does not name: 13 reactions and 11 genes.

1. 2-hexaprenyl-6-methoxyphenol monooxygenase (No1)
   2-hexaprenyl-6-methoxyphenol [mitochondrion] + oxygen [mitochondrion] + 5.6689e-06 prot_A0A0A8L1B3 [cytoplasm] + 5.6689e-06 prot_A0A0A8L3K3 [cytoplasm] + 5.6689e-06 prot_A0A0A8L3V4 [cytoplasm] + 5.6689e-06 prot_A0A0A8L457 [cytoplasm] + 5.6689e-06 prot_A0A0A8L5D4 [cytoplasm] + 5.6689e-06 prot_A0A0A8L744 [cytoplasm] + 5.6689e-06 prot_A0A0A8L7P2 [cytoplasm] => 2-hexaprenyl-6-methoxy-1,4-benzoquinone [mitochondrion] + H2O [mitochondrion]
   Genes: COQ4 [A0A0A8L744_9SACH] and COQ8 [A0A0A8L1B3_9SACH] and COQ6 [A0A0A8L3V4_9SACH] and COQ9 [A0A0A8L457_9SACH] and COQ5 [A0A0A8L5D4_9SACH] and COQ3 [A0A0A8L3K3_9SACH] and CAT5 [A0A0A8L7P2_9SACH]

2. 2-hexaprenyl-6-methoxy-1,4-benzoquinone methyltransferase (No1)
   2-hexaprenyl-6-methoxy-1,4-benzoquinone [mitochondrion] + S-adenosyl-L-methionine [mitochondrion] + 3.9683e-05 prot_A0A0A8L1B3 [cytoplasm] + 3.9683e-05 prot_A0A0A8L3K3 [cytoplasm] + 3.9683e-05 prot_A0A0A8L3V4 [cytoplasm] + 3.9683e-05 prot_A0A0A8L457 [cytoplasm] + 3.9683e-05 prot_A0A0A8L5D4 [cytoplasm] + 3.9683e-05 prot_A0A0A8L744 [cytoplasm] + 3.9683e-05 prot_A0A0A8L7P2 [cytoplasm] => 2-hexaprenyl-6-methoxy-3-methyl-1,4-benzoquinone [mitochondrion] + H+ [mitochondrion] + S-adenosyl-L-homocysteine [mitochondrion]
   Genes: COQ4 [A0A0A8L744_9SACH] and COQ8 [A0A0A8L1B3_9SACH] and COQ6 [A0A0A8L3V4_9SACH] and COQ9 [A0A0A8L457_9SACH] and COQ5 [A0A0A8L5D4_9SACH] and COQ3 [A0A0A8L3K3_9SACH] and CAT5 [A0A0A8L7P2_9SACH]

3. quinone oxidoreductase (No1)
   2-hexaprenyl-6-methoxy-3-methyl-1,4-benzoquinone [mitochondrion] + H+ [mitochondrion] + NADH [mitochondrion] + oxygen [mitochondrion] + 0.00020425 prot_A0A0A8L1B3 [cytoplasm] + 0.00020425 prot_A0A0A8L3K3 [cytoplasm] + 0.00020425 prot_A0A0A8L3V4 [cytoplasm] + 0.00020425 prot_A0A0A8L457 [cytoplasm] + 0.00020425 prot_A0A0A8L5D4 [cytoplasm] + 0.00020425 prot_A0A0A8L744 [cytoplasm] + 0.00020425 prot_A0A0A8L7P2 [cytoplasm] => 2-hexaprenyl-5-hydroxy-6-methoxy-3-methyl-1,4-benzoquinone [mitochondrion] + H2O [mitochondrion] + NAD [mitochondrion]
   Genes: COQ4 [A0A0A8L744_9SACH] and COQ8 [A0A0A8L1B3_9SACH] and COQ6 [A0A0A8L3V4_9SACH] and COQ9 [A0A0A8L457_9SACH] and COQ5 [A0A0A8L5D4_9SACH] and COQ3 [A0A0A8L3K3_9SACH] and CAT5 [A0A0A8L7P2_9SACH]

4. hexaprenyldihydroxybenzoate methyltransferase (No1)
   2-hexaprenyl-5-hydroxy-6-methoxy-3-methyl-1,4-benzoquinone [mitochondrion] + H+ [mitochondrion] + S-adenosyl-L-methionine [mitochondrion] + 3.9683e-05 prot_A0A0A8L1B3 [cytoplasm] + 3.9683e-05 prot_A0A0A8L3K3 [cytoplasm] + 3.9683e-05 prot_A0A0A8L3V4 [cytoplasm] + 3.9683e-05 prot_A0A0A8L457 [cytoplasm] + 3.9683e-05 prot_A0A0A8L5D4 [cytoplasm] + 3.9683e-05 prot_A0A0A8L744 [cytoplasm] + 3.9683e-05 prot_A0A0A8L7P2 [cytoplasm] => S-adenosyl-L-homocysteine [mitochondrion] + ubiquinol-6 [mitochondrion]
   Genes: COQ4 [A0A0A8L744_9SACH] and COQ8 [A0A0A8L1B3_9SACH] and COQ6 [A0A0A8L3V4_9SACH] and COQ9 [A0A0A8L457_9SACH] and COQ5 [A0A0A8L5D4_9SACH] and COQ3 [A0A0A8L3K3_9SACH] and CAT5 [A0A0A8L7P2_9SACH]

5. hydroxybenzoate octaprenyltransferase (No1)
   4-hydroxybenzoate [mitochondrion] + hexaprenyl diphosphate [mitochondrion] + 8.4175e-05 prot_A0A0A8LA89 [cytoplasm] => 3-hexaprenyl-4-hydroxybenzoic acid [mitochondrion] + diphosphate [mitochondrion]
   Genes: COQ2 [A0A0A8LA89_9SACH]

6. S-adenosyl-L-methionine:3-hexaprenyl-4,5-dihydroxylate O-methyltransferase (No1)
   3-hexaprenyl-4,5-dihydroxybenzoic acid [mitochondrion] + S-adenosyl-L-methionine [mitochondrion] + 3.9683e-05 prot_A0A0A8L1B3 [cytoplasm] + 3.9683e-05 prot_A0A0A8L3K3 [cytoplasm] + 3.9683e-05 prot_A0A0A8L3V4 [cytoplasm] + 3.9683e-05 prot_A0A0A8L457 [cytoplasm] + 3.9683e-05 prot_A0A0A8L5D4 [cytoplasm] + 3.9683e-05 prot_A0A0A8L744 [cytoplasm] + 3.9683e-05 prot_A0A0A8L7P2 [cytoplasm] => 3-hexaprenyl-4-hydroxy-5-methoxybenzoic acid [mitochondrion] + H+ [mitochondrion] + S-adenosyl-L-homocysteine [mitochondrion]
   Genes: COQ4 [A0A0A8L744_9SACH] and COQ8 [A0A0A8L1B3_9SACH] and COQ6 [A0A0A8L3V4_9SACH] and COQ9 [A0A0A8L457_9SACH] and COQ5 [A0A0A8L5D4_9SACH] and COQ3 [A0A0A8L3K3_9SACH] and CAT5 [A0A0A8L7P2_9SACH]

7. 2-aminoadipate transaminase, EC 2.6.1.39, 2.6.1.57, 2.6.1.7
   2-oxoadipic acid + L-glutamate => 2-oxoglutarate + L-2-aminoadipate  (cytoplasm)
   Genes: YER152C [A0A0A8L7B9_9SACH] or ARO8 [A0A0A8LC42_9SACH] or BNA3 [A0A0A8LB13_9SACH]

8. phenylalanine transaminase, EC 2.6.1.39, 2.6.1.57
   2-oxoglutarate + L-phenylalanine => keto-phenylpyruvate + L-glutamate  (cytoplasm)
   Genes: ARO8 [A0A0A8LC42_9SACH]

9. phenylalanine transaminase (reversible), EC 2.6.1.39, 2.6.1.57
   keto-phenylpyruvate + L-glutamate => 2-oxoglutarate + L-phenylalanine  (cytoplasm)
   Genes: ARO8 [A0A0A8LC42_9SACH]

10. tryptophan transaminase, EC 2.6.1.39, 2.6.1.57
   2-oxoglutarate + L-tryptophan => indole-3-pyruvate + L-glutamate  (cytoplasm)
   Genes: ARO8 [A0A0A8LC42_9SACH]

11. tyrosine transaminase, EC 2.6.1.39, 2.6.1.57
   3-(4-hydroxyphenyl)pyruvate + L-glutamate => 2-oxoglutarate + L-tyrosine  (cytoplasm)
   Genes: ARO8 [A0A0A8LC42_9SACH]

12. 2-aminoadipate transaminase (reversible), EC 2.6.1.39, 2.6.1.57, 2.6.1.7
   2-oxoglutarate + L-2-aminoadipate => 2-oxoadipic acid + L-glutamate  (cytoplasm)
   Genes: YER152C [A0A0A8L7B9_9SACH] or ARO8 [A0A0A8LC42_9SACH] or BNA3 [A0A0A8LB13_9SACH]

13. tyrosine transaminase (reversible), EC 2.6.1.39, 2.6.1.57
   2-oxoglutarate + L-tyrosine => 3-(4-hydroxyphenyl)pyruvate + L-glutamate  (cytoplasm)
   Genes: ARO8 [A0A0A8LC42_9SACH]

Genes: YER152C, ARO8, BNA3, COQ4, COQ8, COQ6, COQ9, COQ5, COQ3, CAT5, COQ2

Subsystem: Ubiquinone and other terpenoid-quinone biosynthesis